Results_151012_glucose_0.25_iMM904_NADcorrected_1127_FTHFLm_YPD (tlawrence3/Tasmanian-Devil): Transport, Nuclear
Organism: Saccharomyces cerevisiae S288C
5 reactions.
The model file names no subsystems; reactions are grouped by the subsystem or pathway that their identifiers have in BiGG, VMH, KEGG or MetaCyc, so a group may be only a fragment of its pathway.

1. CO2 nuclear transport via diffusion
   CO2 [nucleus] <=> CO2 [cytosol]

2. H2O transport  nuclear
   H2O [nucleus] <=> H2O [cytosol]

3. Bicarbonate nuclear transport via diffusion
   Bicarbonate [cytosol] <=> Bicarbonate [nucleus]

4. Aspartate nuclear transport via proton symport
   L_Aspartate [cytosol] + H [cytosol] <=> L_Aspartate [nucleus] + H [nucleus]

5. L aspartate nuclear transport via diffusion
   L_Aspartate [nucleus] <=> L_Aspartate [cytosol]